Citric Acid Cycle in Campylobacter gracilis
Subsystem of KBase model GCF_001190745.1, a genome-scale metabolic model of Campylobacter gracilis. It holds 3 reactions and 6 genes.
The model file names no subsystems; reactions are grouped by the subsystem or pathway that their identifiers have in BiGG, VMH, KEGG or MetaCyc, so a group may be only a fragment of its pathway.

reaction | equation | compartment | EC | gene rule | PMID
rxn08528_c0: fumarate reductase | Fumarate + 2-Demethylmenaquinol 8 ⇌ Succinate + 2-Demethylmenaquinone 8 | cytosol | 1.3.99.1 | (CGRAC_RS04040 and CGRAC_RS05995) or CGRAC_RS04240 or (CGRAC_RS04040 and CGRAC_RS05995 and CGRAC_RS04045 and CGRAC_RS05990) | -
rxn08527_c0: fumarate reductase | Fumarate + Menaquinol 8 ⇌ Succinate + Menaquinone 8 | cytosol | 1.3.99.1 | (CGRAC_RS04040 and CGRAC_RS05995) or CGRAC_RS04240 or (CGRAC_RS04040 and CGRAC_RS05995 and CGRAC_RS05990 and CGRAC_RS04045) | -
rxn08901_c0: Malate dehydrogenase (menaquinone 8 as acceptor) | L-Malate + Menaquinone 8 → Oxaloacetate + Menaquinol 8 | cytosol | 1.1.99.16 | CGRAC_RS04830 | -

Genes: CGRAC_RS04040, CGRAC_RS05995, CGRAC_RS04240, CGRAC_RS05990, CGRAC_RS04045, CGRAC_RS04830